kbase_com (YunliEricHsieh/IMIC): Reactions with no subsystem (part 4 of 55)
Organism: an organism or community that the file does not name
17801 reactions and 8710 genes.

reaction | equation | compartment | EC | gene rule | PMID
Lysophospholipase L2 (2-acylglycerophosphoethanolamine, n-C18:0)_c | 2-Acyl-sn-glycero-3-phosphoethanolamine (n-C18:0) + H2O -> H+ + ocdca + Glycerophosphoethanolamine | c 4 | - | HLX46_RS09960 | -
Lysophospholipase L1 (2-acylglycerophosphotidate, n-C18:0) (periplasm)_c | H+ + ocdca + Glycerol-3-phosphate -> 1-octadecanoyl-sn-glycerol 3-phosphate + H2O | c 4 | - | HLX46_RS12260 | -
Lysophospholipase L1 (2-acylglycerophosphotidate, n-C18:0) (periplasm)_c | 1-octadecanoyl-sn-glycerol 3-phosphate + H2O -> H+ + ocdca + Glycerol-3-phosphate | c 4 | - | HLX46_RS08010 and HLX46_RS00155 and HLX46_RS00145 and HLX46_RS08000 | -
Lysophospholipase L2 (2-acylglycerophosphotidate, n-C16:1)_c | 2 H+ + Glycerol-3-phosphate + hexadecenoate -> 2-hexadec-9-enoyl-sn-glycerol 3-phosphate + H2O | c 4 | - | HLX46_RS03445 | -
Lysophospholipase L2 (2-acylglycerophosphotidate, n-C16:1)_c | 2-hexadec-9-enoyl-sn-glycerol 3-phosphate + H2O -> 2 H+ + Glycerol-3-phosphate + hexadecenoate | c 4 | - | HLX46_RS12265 | -
Lysophospholipase L1 (2-acylglycerophosphotidate, n-C16:1) (periplasm)_c | 2 H+ + Glycerol-3-phosphate + hexadecenoate -> H2O + 1-hexadec-9-enoyl-sn-glycerol 3-phosphate | c 4 | - | HLX46_RS11115 | -
Lysophospholipase L1 (2-acylglycerophosphotidate, n-C16:1) (periplasm)_c | H2O + 1-hexadec-9-enoyl-sn-glycerol 3-phosphate -> 2 H+ + Glycerol-3-phosphate + hexadecenoate | c 4 | - | HLX46_RS03940 or HLX46_RS12725 or (HLX46_RS03355 and HLX46_RS02960) or HLX46_RS00560 | -
Lysophospholipase L2 (2-acylglycerophosphoethanolamine, n-C16:1)_c | H+ + Glycerophosphoethanolamine + hexadecenoate -> 2-Acyl-sn-glycero-3-phosphoethanolamine hexadec-9-enoyl + H2O | c 4 | - | HLX46_RS08755 | -
Lysophospholipase L2 (2-acylglycerophosphoethanolamine, n-C16:1)_c | 2-Acyl-sn-glycero-3-phosphoethanolamine hexadec-9-enoyl + H2O -> H+ + Glycerophosphoethanolamine + hexadecenoate | c 4 | - | HLX46_RS04000 | -
Lysophospholipase L1 (2-acylglycerophosphoethanolamine, n-C12:0) (periplasm)_c | H+ + ddca + Glycerophosphoethanolamine -> H2O + 1-Acyl-sn-glycero-3-phosphoethanolamine dodecanoyl | c 4 | - | HLX46_RS04850 | -
Lysophospholipase L1 (2-acylglycerophosphoethanolamine, n-C12:0) (periplasm)_c | H2O + 1-Acyl-sn-glycero-3-phosphoethanolamine dodecanoyl -> H+ + ddca + Glycerophosphoethanolamine | c 4 | - | HLX46_RS12345 | -
Lysophospholipase L1 (2-acylglycerophosphoethanolamine, n-C14:1) (periplasm)_c | H+ + Glycerophosphoethanolamine + tetradecenoate -> H2O + 1-Acyl-sn-glycero-3-phosphoethanolamine tetradec-7-enoyl | c 4 | - | HLX46_RS10320 | -
Lysophospholipase L1 (2-acylglycerophosphoethanolamine, n-C14:1) (periplasm)_c | H2O + 1-Acyl-sn-glycero-3-phosphoethanolamine tetradec-7-enoyl -> H+ + Glycerophosphoethanolamine + tetradecenoate | c 4 | - | HLX46_RS01900 and HLX46_RS12545 and HLX46_RS11275 | -
1-octadec-7-enoyl-sn-glycerol 3-phosphate O-acyltransferase (n-C18:1)_c | H+ + Octadecenoyl-ACP + 1-octadec-11-enoyl-sn-glycerol 3-phosphate -> 1,2-dioctadec-11-enoyl-sn-glycerol 3-phosphate + ACP | c 4 | - | HLX46_RS08785 | -
CDP-diacylglycerol synthetase (n-C18:1)_c | CTP + 1,2-dioctadec-11-enoyl-sn-glycerol 3-phosphate -> H+ + PPi + CDP-1,2-dioctadec-11-enoylglycerol | c 4 | - | HLX46_RS11825 and HLX46_RS11815 and HLX46_RS11820 | -
ATP:glycerol 3-phosphotransferase_c | ATP + Glycerol -> H+ + ADP + Glycerol-3-phosphate | c 4 | - | HLX46_RS03475 | -
Glycerol:NAD+ oxidoreductase_c | NAD + Glycerol -> H+ + NADH + D-Glyceraldehyde | c 4 | - | HLX46_RS07220 and HLX46_RS08310 and HLX46_RS01410 and HLX46_RS03040 | -
D-Glyceraldehyde:NAD+ oxidoreductase_c | D-Glyceraldehyde + NAD + H2O -> 2 H+ + NADH + Glycerate | c 4 | - | - | -
ATP:(R)-glycerate 3-phosphotransferase_c | ATP + Glycerate -> H+ + ADP + 3-Phosphoglycerate | c 4 | - | HLX46_RS12260 | -
D-Fructose 1-phosphate D-glyceraldehyde-3-phosphate-lyase_c | D-Glyceraldehyde + Glycerone-phosphate -> D-fructose-1-phosphate | c 4 | - | HLX46_RS05450 | -
D-Fructose 1-phosphate D-glyceraldehyde-3-phosphate-lyase_c | D-fructose-1-phosphate -> D-Glyceraldehyde + Glycerone-phosphate | c 4 | - | - | -
Glycerol:NAD+ oxidoreductase_c | H+ + NADH + D-Glyceraldehyde -> NAD + Glycerol | c 4 | - | HLX46_RS00910 | -
Sedoheptulose 1,7-bisphosphate D-glyceraldehyde-3-phosphate-lyase_c | D-Erythrose4-phosphate + Glycerone-phosphate -> Sedoheptulose 1,7-bisphosphate | c 4 | - | HLX46_RS00285 | -
Sedoheptulose 1,7-bisphosphate D-glyceraldehyde-3-phosphate-lyase_c | Sedoheptulose 1,7-bisphosphate -> D-Erythrose4-phosphate + Glycerone-phosphate | c 4 | - | HLX46_RS08450 | -
D-fructose-1,6-bisphosphate D-glyceraldehyde-3-phosphate-lyase (glycerone-phosphate-forming)_c | Glyceraldehyde3-phosphate + Glycerone-phosphate -> D-fructose-1,6-bisphosphate | c 4 | - | HLX46_RS06605 | -
D-fructose-1,6-bisphosphate D-glyceraldehyde-3-phosphate-lyase (glycerone-phosphate-forming)_c | D-fructose-1,6-bisphosphate -> Glyceraldehyde3-phosphate + Glycerone-phosphate | c 4 | - | HLX46_RS06550 | -
Pyridoxal 5-phosphate synthase_c | D-Ribulose5-phosphate + L-Glutamine + Glyceraldehyde3-phosphate -> H+ + Pyridoxal phosphate + L-Glutamate + Phosphate + 3 H2O | c 4 | - | - | -
methionyl aminopeptidase_c | Glycine + L-Glutamate -> gly-glu-L + H2O | c 4 | - | HLX46_RS08465 and HLX46_RS01230 | -
methionyl aminopeptidase_c | gly-glu-L + H2O -> Glycine + L-Glutamate | c 4 | - | HLX46_RS08220 | -
Gly-Phe aminopeptidase_c | Glycine + L-Phenylalanine -> Gly-Phe + H2O | c 4 | - | HLX46_RS09935 | -
Gly-Phe aminopeptidase_c | Gly-Phe + H2O -> Glycine + L-Phenylalanine | c 4 | - | HLX46_RS02485 | -
Gly-Try aminopeptidase_c | Glycine + L-Tyrosine -> Gly-Tyr + H2O | c 4 | - | HLX46_RS10075 or (HLX46_RS11445 and HLX46_RS11340) | -
Gly-Try aminopeptidase_c | Gly-Tyr + H2O -> Glycine + L-Tyrosine | c 4 | - | HLX46_RS07500 | -
RXN0-6983.c_c | Glycine + L-Glutamine -> Gly-Gln + H2O | c 4 | - | HLX46_RS10320 | -
RXN0-6983.c_c | Gly-Gln + H2O -> Glycine + L-Glutamine | c 4 | - | HLX46_RS11915 | -
Gly-Cys aminopeptidase_c | Glycine + L-Cysteine -> Gly-Cys + H2O | c 4 | - | HLX46_RS03940 or HLX46_RS12725 or (HLX46_RS03355 and HLX46_RS02960) or HLX46_RS00560 | -
Gly-Cys aminopeptidase_c | Gly-Cys + H2O -> Glycine + L-Cysteine | c 4 | - | HLX46_RS02480 | -
Gly-Leu aminopeptidase_c | L-Leucine + Glycine -> Gly-Leu + H2O | c 4 | - | HLX46_RS01825 | -
Gly-Leu aminopeptidase_c | Gly-Leu + H2O -> L-Leucine + Glycine | c 4 | - | HLX46_RS01935 | -
L-cysteinylglycine dipeptidase_c | Glycine + L-Cysteine -> Cys-Gly + H2O | c 4 | - | (HLX46_RS06980 and HLX46_RS05905) or HLX46_RS10190 | -
L-cysteinylglycine dipeptidase_c | Cys-Gly + H2O -> Glycine + L-Cysteine | c 4 | - | HLX46_RS01920 and HLX46_RS01045 | -
RXN0-6974.c_c | Glycine + L-Methionine -> Gly-Met + H2O | c 4 | - | HLX46_RS12485 | -
RXN0-6974.c_c | Gly-Met + H2O -> Glycine + L-Methionine | c 4 | - | HLX46_RS10410 | -
L-threonine acetaldehyde-lyase (glycine-forming)_c | Glycine + Acetaldehyde -> L-Threonine | c 4 | - | HLX46_RS11630 | -
L-threonine ammonia-lyase (2-oxobutanoate-forming)_c | L-Threonine -> 2-Oxobutyrate + NH3 | c 4 | - | HLX46_RS08505 or HLX46_RS06835 | -
L-threonine acetaldehyde-lyase (glycine-forming)_c | L-Threonine -> Glycine + Acetaldehyde | c 4 | - | HLX46_RS04425 | -
L-Allothreonine acetaldehyde-lyase_c | Glycine + Acetaldehyde -> L-Allothreonine | c 4 | - | HLX46_RS08750 | -
L-Allothreonine acetaldehyde-lyase_c | L-Allothreonine -> Glycine + Acetaldehyde | c 4 | - | HLX46_RS08800 and HLX46_RS03060 | -
methionyl aminopeptidase_c | L-Asparagine + Glycine -> gly-asn-L + H2O | c 4 | - | - | -
methionyl aminopeptidase_c | gly-asn-L + H2O -> L-Asparagine + Glycine | c 4 | - | HLX46_RS08755 | -
ethanol:NAD+ oxidoreductase_c | H+ + NADH + Acetaldehyde -> Ethanol + NAD | c 4 | - | HLX46_RS07480 | -
ethanol:NAD+ oxidoreductase_c | Ethanol + NAD -> H+ + NADH + Acetaldehyde | c 4 | - | - | -
2-deoxy-D-ribose-5-phosphate acetaldehyde-lyase (D-glyceraldehyde-3-phosphate-forming)_c | Glyceraldehyde3-phosphate + Acetaldehyde -> deoxyribose-5-phosphate | c 4 | - | HLX46_RS00570 | -
2-deoxy-D-ribose-5-phosphate acetaldehyde-lyase (D-glyceraldehyde-3-phosphate-forming)_c | deoxyribose-5-phosphate -> Glyceraldehyde3-phosphate + Acetaldehyde | c 4 | - | HLX46_RS03875 | -
R02750_c | H+ + ADP + deoxyribose-5-phosphate -> ATP + Thyminose | c 4 | - | HLX46_RS01175 and HLX46_RS11440 and HLX46_RS01235 | -
R02750_c | ATP + Thyminose -> H+ + ADP + deoxyribose-5-phosphate | c 4 | - | HLX46_RS03370 and HLX46_RS14420 and HLX46_RS04715 | -
R07396_c | 2-Oxoglutarate + L-Methionine -> 4-methylthio 2-oxobutyrate + L-Glutamate | c 4 | - | HLX46_RS03940 or HLX46_RS12725 or (HLX46_RS03355 and HLX46_RS02960) or HLX46_RS00560 | -
chorismate:L-glutamine aminotransferase_c | ADC + L-Glutamate -> Chorismate + L-Glutamine | c 4 | - | HLX46_RS08810 and HLX46_RS00205 | -
Chorismate pyruvatemutase_c | Chorismate -> Prephenate | c 4 | - | HLX46_RS08545 | -
Prephenate:NAD+ oxidoreductase(decarboxylating)_c | Prephenate + NAD -> NADH + CO2 + p-hydroxyphenylpyruvate | c 4 | - | HLX46_RS01010 and HLX46_RS01005 and HLX46_RS01675 and HLX46_RS01000 | -
prephenate hydro-lyase (decarboxylating; phenylpyruvate-forming)_c | H+ + Prephenate -> CO2 + Phenylpyruvate + H2O | c 4 | - | (HLX46_RS05335 and HLX46_RS11280) or (HLX46_RS13910 and HLX46_RS05350) | -
Phenylpyruvate:oxygen oxidoreductase (hydroxylating,decarboxylating)_c | Phenylpyruvate + O2 -> CO2 + 2-Hydroxyphenylacetate | c 4 | - | HLX46_RS05355 and HLX46_RS13905 | -
L-Phenylalanine:2-oxoglutarate aminotransferase_c | Phenylpyruvate + L-Glutamate -> 2-Oxoglutarate + L-Phenylalanine | c 4 | - | - | -
O-Phospho-4-hydroxy-L-threonine:2-oxoglutarate aminotransferase_c | 2-Oxoglutarate + 4-(Phosphonooxy)-threonine -> 2-Oxo-3-hydroxy-4-phosphobutanoate + L-Glutamate | c 4 | - | - | -
O-Phospho-4-hydroxy-L-threonine:2-oxoglutarate aminotransferase_c | 2-Oxo-3-hydroxy-4-phosphobutanoate + L-Glutamate -> 2-Oxoglutarate + 4-(Phosphonooxy)-threonine | c 4 | - | - | -
L-Phenylalanine:2-oxoglutarate aminotransferase_c | 2-Oxoglutarate + L-Phenylalanine -> Phenylpyruvate + L-Glutamate | c 4 | - | - | -
(S)-1-pyrroline-5-carboxylate:NADP+ oxidoreductase_c | H+ + NADPH + L-Glutamate -> 1-Pyrroline-5-carboxylate + NADP + 2 H2O | c 4 | - | - | -
L-Glutamate:NADP+ oxidoreductase (deaminating)_c | H+ + 2-Oxoglutarate + NH3 + NADPH -> NADP + L-Glutamate + H2O | c 4 | - | HLX46_RS11945 or HLX46_RS11945 | -
NAD-dependent threonine 4-phosphate dehydrogenase_c | 4-(Phosphonooxy)-threonine + NAD -> H+ + NADH + 2-Amino-3-oxo-4-phosphonooxybutyrate | c 4 | - | HLX46_RS01825 | -
NAD-dependent threonine 4-phosphate dehydrogenase_c | H+ + NADH + 2-Amino-3-oxo-4-phosphonooxybutyrate -> 4-(Phosphonooxy)-threonine + NAD | c 4 | - | HLX46_RS03445 | -
4-(phosphonooxy)threonine:NAD oxidoreductase_c | 4-(Phosphonooxy)-threonine + NAD -> NADH + 3-Amino-2-oxopropyl phosphate + CO2 | c 4 | - | - | -
chorismate pyruvate-lyase (amino-accepting; anthranilate-forming)_c | Chorismate + NH3 -> H+ + Anthranilate + Pyruvate + H2O | c 4 | - | HLX46_RS14160 or HLX46_RS14165 or HLX46_RS00375 | -
chorismate:L-glutamine aminotransferase_c | Chorismate + L-Glutamine -> ADC + L-Glutamate | c 4 | - | HLX46_RS01010 and HLX46_RS01005 and HLX46_RS01675 and HLX46_RS01000 | -
4-amino-4-deoxychorismate pyruvate-lyase_c | ADC -> H+ + Pyruvate + ABEE | c 4 | - | HLX46_RS02330 | -
2-amino-4-hydroxy-6-hydroxymethyl-7,8-dihydropteridine-diphosphate:4-aminobenzoate 2-amino-4-hydroxydihydropteridine-6-methenyltransferase_c | ABEE + 2-Amino-4-hydroxy-6-hydroxymethyl-7-8-dihydropteridinediphosphate -> H+ + PPi + Dihydropteroate | c 4 | - | HLX46_RS11480 | -
2-amino-4-hydroxy-6-hydroxymethyl-7,8-dihydropteridine:4-aminobenzoate 2-amino-4-hydroxydihydropteridine-6-methenyltransferase_c | Dihydropteroate + H2O -> ABEE + 6-hydroxymethyl dihydropterin | c 4 | - | HLX46_RS02480 | -
2-amino-4-hydroxy-6-hydroxymethyl-7,8-dihydropteridine:4-aminobenzoate 2-amino-4-hydroxydihydropteridine-6-methenyltransferase_c | ABEE + 6-hydroxymethyl dihydropterin -> Dihydropteroate + H2O | c 4 | - | - | -
ATP:2-amino-4-hydroxy-6-hydroxymethyl-7,8-dihydropteridine 6'-pyrophosphotransferase_c | ATP + 6-hydroxymethyl dihydropterin -> H+ + 2-Amino-4-hydroxy-6-hydroxymethyl-7-8-dihydropteridinediphosphate + AMP | c 4 | - | HLX46_RS10455 | -
2-amino-4-hydroxy-6-(D-erythro-1,2,3-trihydroxypropyl)-7,8-dihydropteridine glycolaldehyde-lyase_c | 6-hydroxymethyl dihydropterin + Glycolaldehyde -> Dihydroneopterin | c 4 | - | HLX46_RS06150 | -
2-amino-4-hydroxy-6-(D-erythro-1,2,3-trihydroxypropyl)-7,8-dihydropteridine glycolaldehyde-lyase_c | Dihydroneopterin -> 6-hydroxymethyl dihydropterin + Glycolaldehyde | c 4 | - | HLX46_RS06610 | -
chorismate hydroxymutase_c | Chorismate -> Isochorismate | c 4 | - | HLX46_RS12485 | -
chorismate hydroxymutase_c | Isochorismate -> Chorismate | c 4 | - | HLX46_RS07165 or (HLX46_RS07170 and HLX46_RS07190) | -
5-phosphoribosylamine:diphosphate phospho-alpha-D-ribosyltransferase (glutamate-amidating)_c | PRPP + L-Glutamine + H2O -> H+ + PPi + 5-Phosphoribosylamine + L-Glutamate | c 4 | - | - | -
UTP:L-glutamine amido-ligase (ADP-forming)_c | UTP + ATP + L-Glutamine + H2O -> 2 H+ + CTP + ADP + L-Glutamate + Phosphate | c 4 | - | HLX46_RS01045 and HLX46_RS01920 | -
isohexadecanoyl-phosphatidate cytidylyltransferase_c | CTP + 1,2-diisohexadecanoyl-sn-glycerol 3-phosphate -> H+ + PPi + CDP-1,2-diisohexadecanoylglycerol | c 4 | - | - | -
CDP-diacylglycerol synthetase (n-C14:1)_c | CTP + 1,2-ditetradec-7-enoyl-sn-glycerol 3-phosphate -> H+ + PPi + CDP-1,2-ditetradec-7-enoylglycerol | c 4 | - | HLX46_RS13915 and HLX46_RS05345 and HLX46_RS05075 | -
isotetradecanoyl-phosphatidate cytidylyltransferase_c | CTP + 1,2-diisotetradecanoyl-sn-glycerol 3-phosphate -> H+ + PPi + CDP-1,2-diisotetradecanoylglycerol | c 4 | - | HLX46_RS00440 and HLX46_RS00500 and HLX46_RS05495 and HLX46_RS05475 | -
CDP-diacylglycerol synthetase (n-C18:0)_c | CTP + 1,2-dioctadecanoyl-sn-glycerol 3-phosphate -> H+ + PPi + CDP-1,2-dioctadecanoylglycerol | c 4 | - | HLX46_RS11220 | -
CDP-diacylglycerol synthetase (n-C12:0)_c | CTP + 1,2-didodecanoyl-sn-glycerol 3-phosphate -> H+ + PPi + CDP-1,2-didodecanoylglycerol | c 4 | - | (HLX46_RS04480 and HLX46_RS00955) or (HLX46_RS11830 and HLX46_RS06615) | -
CDP-diacylglycerol synthetase (n-C16:1)_c | CTP + 1,2-dihexadec-9-enoyl-sn-glycerol 3-phosphate -> H+ + PPi + CDP-1,2-dihexadec-9-enoylglycerol | c 4 | - | HLX46_RS12505 | -
anteisopentadecanoyl-phosphatidate cytidylyltransferase_c | CTP + 1,2-dianteisopentadecanoyl-sn-glycerol 3-phosphate -> H+ + PPi + CDP-1,2-dianteisopentadecanoylglycerol | c 4 | - | HLX46_RS08695 | -
anteisoheptadecanoyl-phosphatidate cytidylyltransferase_c | CTP + 1,2-dianteisoheptadecanoyl-sn-glycerol 3-phosphate -> H+ + PPi + CDP-1,2-dianteisoheptadecanoylglycerol | c 4 | - | HLX46_RS12200 | -
CTP: 2-C-Methyl-D-erythritol 4-phosphate cytidylyltransferase_c | CTP + 2-C-methyl-D-erythritol4-phosphate -> PPi + 4--cytidine5-diphospho-2-C-methyl-D-erythritol | c 4 | - | HLX46_RS04350 | -
ATP:4-(Cytidine 5'-diphospho)-2-C-methyl-D-erythritol 2-phosphotransferase_c | ATP + 4--cytidine5-diphospho-2-C-methyl-D-erythritol -> H+ + 2-phospho-4--cytidine5-diphospho-2-C-methyl-D-erythritol + ADP | c 4 | - | HLX46_RS05310 | -
2-Phospho-4-(cytidine 5'-diphospho)-2-C-methyl-D-erythritol CMP-lyase (cyclizing)_c | 2-phospho-4--cytidine5-diphospho-2-C-methyl-D-erythritol -> CMP + 2-C-methyl-D-erythritol2-4-cyclodiphosphate | c 4 | - | HLX46_RS12645 | -
2-Phospho-4-(cytidine 5'-diphospho)-2-C-methyl-D-erythritol CMP-lyase (cyclizing)_c | CMP + 2-C-methyl-D-erythritol2-4-cyclodiphosphate -> 2-phospho-4--cytidine5-diphospho-2-C-methyl-D-erythritol | c 4 | - | HLX46_RS03940 or HLX46_RS12725 or (HLX46_RS03355 and HLX46_RS02960) or HLX46_RS00560 | -
rxn43581_c | 2 H+ + 2-C-methyl-D-erythritol2-4-cyclodiphosphate + Reduced-flavodoxins -> 1-Hydroxy-2-methyl-2-butenyl 4-diphosphate + H2O + Oxidized-flavodoxins | c 4 | - | - | -
rxn43581_c | 1-Hydroxy-2-methyl-2-butenyl 4-diphosphate + H2O + Oxidized-flavodoxins -> 2 H+ + 2-C-methyl-D-erythritol2-4-cyclodiphosphate + Reduced-flavodoxins | c 4 | - | - | -
isopentenyl-diphosphate:NAD(P)+ oxidoreductase_c | H+ + 1-Hydroxy-2-methyl-2-butenyl 4-diphosphate + NADPH -> NADP + Isopentenyldiphosphate + H2O | c 4 | - | HLX46_RS11685 | -
MNXR180510_c4_r | 2 Isopentenyldiphosphate -> Geranyldiphosphate + PPi | c 4 | - | HLX46_RS11985 | -
geranyl-diphosphate:isopentenyl-diphosphate transtransferase (adding 7 isopentenyl units)_c | Geranyldiphosphate + 7 Isopentenyldiphosphate -> 7 H+ + 7 PPi + Solanesyl diphosphate | c 4 | - | - | -
MNXR110950_c4_r | H+ + PPi + Solanesyl diphosphate -> Farnesylfarnesylgeraniol + Isopentenyldiphosphate | c 4 | - | - | -
1,4-dihydroxy-2-naphthoate octaprenyltransferase_c | 1-4-Dihydroxy-2-naphthoate + Farnesylfarnesylgeraniol -> PPi + CO2 + 2-Demethylmenaquinol 8 | c 4 | - | HLX46_RS06695 and HLX46_RS05195 | -
(E)-octaprenyl-diphosphate:isopentenyl-diphosphate octaprenyltranstransferase_c | Farnesylfarnesylgeraniol + Isopentenyldiphosphate -> H+ + PPi + Solanesyl diphosphate | c 4 | - | HLX46_RS02060 and HLX46_RS02050 and HLX46_RS02065 | -
trans,trans-Farnesyl-diphosphate:isopentenyl-diphosphate farnesyltranstransferase_c | Farnesyldiphosphate + Isopentenyldiphosphate -> H+ + PPi + Geranylgeranyl diphosphate | c 4 | - | HLX46_RS05040 and HLX46_RS05400 and HLX46_RS13130 | -
Isopentenyl-diphosphate delta3-delta2-isomerase_c | Isopentenyldiphosphate -> DMAPP | c 4 | - | HLX46_RS13250 | -
Isopentenyl-diphosphate delta3-delta2-isomerase_c | DMAPP -> Isopentenyldiphosphate | c 4 | - | HLX46_RS11100 | -
(2Z,6E)-farnesyl-diphosphate:isopentenyl-diphosphate farnesylcistransferase (adding 7 isopentenyl units)_c | 7 Isopentenyldiphosphate + (2Z,6E)-Farnesyl diphosphate -> 7 H+ + 7 PPi + (2Z,6Z,10Z,14Z,18Z,22Z,26Z,30Z,34E)-Decaprenyl diphosphate | c 4 | - | - | -
Z-farnesyl diphosphate synthase_c | Geranyldiphosphate + Isopentenyldiphosphate -> H+ + PPi + (2Z,6E)-Farnesyl diphosphate | c 4 | - | - | -
CDP-diacylglycerol synthetase (n-C16:0)_c | CTP + 1,2-dihexadecanoyl-sn-glycerol 3-phosphate -> H+ + PPi + CDP-1,2-dihexadecanoylglycerol | c 4 | - | HLX46_RS12345 | -
isopentadecanoyl-phosphatidate cytidylyltransferase_c | CTP + 1,2-diisopentadecanoyl-sn-glycerol 3-phosphate -> H+ + PPi + CDP-1,2-diisopentadecanoylglycerol | c 4 | - | HLX46_RS11145 | -
isoheptadecanoyl-phosphatidate cytidylyltransferase_c | CTP + 1,2-diisoheptadecanoyl-sn-glycerol 3-phosphate -> H+ + PPi + CDP-1,2-diisoheptadecanoylglycerol | c 4 | - | HLX46_RS08750 | -
CTP diphosphohydrolase (diphosphate-forming)_c | CTP + H2O -> 2 H+ + PPi + CMP | c 4 | - | - | -
ATP:CDP phosphotransferase_c | CTP + ADP -> CDP + ATP | c 4 | - | HLX46_RS06520 | -
ATP:CDP phosphotransferase_c | CDP + ATP -> CTP + ADP | c 4 | - | HLX46_RS06865 | -
ATP:CMP phosphotransferase_c | CDP + ADP -> H+ + CMP + ATP | c 4 | - | HLX46_RS02480 | -
L-Glutamine amidohydrolase_c | L-Glutamine + H2O -> NH3 + L-Glutamate | c 4 | - | HLX46_RS04815 | -
hydrogen-carbonate:L-glutamine amido-ligase (ADP-forming, carbamate-phosphorylating)_c | 2 ATP + L-Glutamine + H2CO3 + H2O -> 2 H+ + Carbamoylphosphate + 2 ADP + L-Glutamate + Phosphate | c 4 | - | HLX46_RS12200 | -
S-methylmethionine homocysteine transmethylase_c | H+ + 2 L-Methionine -> Homocysteine + S-Methyl-L-methionine | c 4 | - | HLX46_RS03335 | -
O-Succinyl-L-homoserine succinate-lyase (adding cysteine)_c | L-Cysteine + O-Succinyl-L-homoserine -> H+ + Succinate + L-Cystathionine | c 4 | - | - | -
O-Succinyl-L-homoserine succinate-lyase (adding cysteine)_c | H+ + Succinate + L-Cystathionine -> L-Cysteine + O-Succinyl-L-homoserine | c 4 | - | - | -
MNXR104540_c4_r | 2 H+ + NADH + Succinate -> 4-Oxobutanoate + NAD + H2O | c 4 | - | - | -
Succinate-semialdehyde:NADP+ oxidoreductase_c | 4-Oxobutanoate + NADP + H2O -> 2 H+ + Succinate + NADPH | c 4 | - | HLX46_RS08220 | -
Succinate-semialdehyde:NAD+ oxidoreductase_c | 4-Oxobutanoate + NAD + H2O -> 2 H+ + NADH + Succinate | c 4 | - | HLX46_RS01010 and HLX46_RS01005 and HLX46_RS01675 and HLX46_RS01000 | -
sn-Glycerol-3-phosphate:NAD+ 2-oxidoreductase_c | H+ + NADH + Glycerone-phosphate -> Glycerol-3-phosphate + NAD | c 4 | - | HLX46_RS00240 | -
2-Deoxy-5-keto-D-gluconic acid 6-phosphate Dihydroxyacetone phosphate-lyase_c | 3-Oxopropanoate + Glycerone-phosphate -> DKHP | c 4 | - | HLX46_RS03085 | -
2-Deoxy-5-keto-D-gluconic acid 6-phosphate Dihydroxyacetone phosphate-lyase_c | DKHP -> 3-Oxopropanoate + Glycerone-phosphate | c 4 | - | HLX46_RS10460 or HLX46_RS10075 or HLX46_RS10075 | -
3-Oxopropanoate:NAD+ oxidoreductase (decarboxylating, CoA-acetylating)_c | 3-Oxopropanoate + CoA + NAD -> NADH + Acetyl-CoA + CO2 | c 4 | - | (HLX46_RS11830 and HLX46_RS06615) or (HLX46_RS04480 and HLX46_RS00955) | -
3-Oxopropanoate:NAD+ oxidoreductase (decarboxylating, CoA-acetylating)_c | NADH + Acetyl-CoA + CO2 -> 3-Oxopropanoate + CoA + NAD | c 4 | - | HLX46_RS10320 | -
R09839_c | Acetyl-CoA + 5-Carboxy-2-pentenoyl-CoA -> CoA + 3-Oxo-5,6-dehydrosuberyl-CoA | c 4 | - | - | -
R09839_c | CoA + 3-Oxo-5,6-dehydrosuberyl-CoA -> Acetyl-CoA + 5-Carboxy-2-pentenoyl-CoA | c 4 | - | - | -
ATP:D-fructose-1-phosphate 6-phosphotransferase_c | D-fructose-1-phosphate + ATP -> H+ + D-fructose-1,6-bisphosphate + ADP | c 4 | - | HLX46_RS11100 | -
Malate dehydrogenase (menaquinone 8 as acceptor)_c | L-Malate + Menaquinone 8 -> Menaquinol 8 + Oxaloacetate | c 4 | - | HLX46_RS05730 | -
(S)-malate:NAD+ oxidoreductase (decarboxylating)_c | L-Malate + NAD -> NADH + CO2 + Pyruvate | c 4 | - | HLX46_RS01010 and HLX46_RS01005 and HLX46_RS01675 and HLX46_RS01000 | -
(S)-malate hydro-lyase (fumarate-forming)_c | L-Malate -> Fumarate + H2O | c 4 | - | HLX46_RS03445 | -
(S)-Malate:NADP+ oxidoreductase(oxaloacetate-decarboxylating)_c | L-Malate + NADP -> CO2 + Pyruvate + NADPH | c 4 | - | HLX46_RS08415 or HLX46_RS08415 | -
(S)-Malate:oxygen oxidoreductase_c | L-Malate + O2 -> Oxaloacetate + H2O2 | c 4 | - | HLX46_RS13635 | -
D-glyceraldehyde-3-phosphate:NAD+ oxidoreductase (phosphorylating)_c | H+ + NADH + 1,3-Bisphospho-D-glycerate -> Glyceraldehyde3-phosphate + NAD + Phosphate | c 4 | - | - | -
ATP:3-phospho-D-glycerate 1-phosphotransferase_c | 1,3-Bisphospho-D-glycerate + ADP -> ATP + 3-Phosphoglycerate | c 4 | - | HLX46_RS12260 | -
L-Lactate dehydrogenase (menaquinone)_c | Menaquinone 8 + L-Lactate -> Menaquinol 8 + Pyruvate | c 4 | - | HLX46_RS05625 | -
(S)-Lactate:ferricytochrome-c 2-oxidoreductase_c | L-Lactate + 2 Cytochrome c3+ -> 2 H+ + Pyruvate + 2 Cytochrome c2+ | c 4 | - | HLX46_RS09660 and HLX46_RS00930 | -
Ferrocytochrome-c:oxygen oxidoreductase_c | 4 H+ + 4 Cytochrome c2+ + O2 -> 2 H2O + 4 Cytochrome c3+ | c 4 | - | HLX46_RS03005 | -
(2S,3R)-3-Hydroxybutane-1,2,3-tricarboxylate hydro-lyase_c | Methylisocitrate -> cis-2-Methylaconitate + H2O | c 4 | - | HLX46_RS08220 | -
(2S,3R)-3-Hydroxybutane-1,2,3-tricarboxylate hydro-lyase_c | cis-2-Methylaconitate + H2O -> Methylisocitrate | c 4 | - | HLX46_RS03445 | -
lauroyl-CoA hydrolase_c | Lauroyl-CoA + H2O -> H+ + ddca + CoA | c 4 | - | (HLX46_RS08465 and HLX46_RS01230) or HLX46_RS11430 | -
2-Methyl-3-oxopropanoate:NAD+ oxidoreductase (CoA-propanoylating)_c | NADH + Propionyl-CoA + CO2 -> 3-Oxo-2-methylpropanoate + CoA + NAD | c 4 | - | HLX46_RS10320 | -
2-Methyl-3-oxopropanoate:NAD+ oxidoreductase (CoA-propanoylating)_c | 3-Oxo-2-methylpropanoate + CoA + NAD -> NADH + Propionyl-CoA + CO2 | c 4 | - | HLX46_RS11460 and HLX46_RS11455 | -
3-Hydroxy-2-methylpropanoate:NAD+ oxidoreductase_c | H+ + NADH + 3-Oxo-2-methylpropanoate -> 3-Hydroxyisobutyrate + NAD | c 4 | - | HLX46_RS02490 or HLX46_RS02480 or HLX46_RS02490 or HLX46_RS02490 | -
3-Hydroxy-2-methylpropanoate:NAD+ oxidoreductase_c | 3-Hydroxyisobutyrate + NAD -> H+ + NADH + 3-Oxo-2-methylpropanoate | c 4 | - | HLX46_RS10320 | -
Isocitrate:NADP+ oxidoreductase_c | H+ + Oxalosuccinate + NADPH -> NADP + Isocitrate | c 4 | - | HLX46_RS10320 | -
isocitrate hydro-lyase (cis-aconitate-forming)_c | Isocitrate -> cis-Aconitate + H2O | c 4 | - | HLX46_RS09705 | -
citrate hydro-lyase (cis-aconitate-forming)_c | cis-Aconitate + H2O -> Citrate | c 4 | - | HLX46_RS08465 and HLX46_RS01230 | -
sulphite reductase_c | H2S + 3 Oxidizedferredoxin + 3 H2O -> 6 H+ + 3 Reducedferredoxin + Sulfite | c 4 | - | HLX46_RS12720 | -
Ferredoxin:NADP+ oxidoreductase_c | H+ + Reducedferredoxin + NADP -> Oxidizedferredoxin + NADPH | c 4 | - | HLX46_RS12505 | -
rxn46184_c | 2 Oxidizedferredoxin + H2O + Formyl-methanofurans -> H+ + CO2 + 2 Reducedferredoxin + Methanofurans | c 4 | - | HLX46_RS06980 and HLX46_RS05905 | -
hydrogen:ferredoxin oxidoreductase_c | 2 H+ + 2 Reducedferredoxin -> H2 + 2 Oxidizedferredoxin | c 4 | - | HLX46_RS00195 | -
hydrogen:ferredoxin oxidoreductase_c | H2 + 2 Oxidizedferredoxin -> 2 H+ + 2 Reducedferredoxin | c 4 | - | HLX46_RS13320 | -
rxn46184_c | H+ + CO2 + 2 Reducedferredoxin + Methanofurans -> 2 Oxidizedferredoxin + H2O + Formyl-methanofurans | c 4 | - | HLX46_RS04420 | -
sulphite reductase_c | 6 H+ + 3 Reducedferredoxin + Sulfite -> H2S + 3 Oxidizedferredoxin + 3 H2O | c 4 | - | HLX46_RS07320 and HLX46_RS06130 | -
thiosulfate:cyanide sulfurtranserase_c | H+ + Thiocyanate + Sulfite -> H2S2O3 + HCN | c 4 | - | HLX46_RS02495 | -
thiosulfate:cyanide sulfurtranserase_c | H2S2O3 + HCN -> H+ + Thiocyanate + Sulfite | c 4 | - | HLX46_RS11100 | -
Cystathionine L-homocysteine-lyase (deaminating)_c | Cystathionine + H2O -> Homocysteine + Pyruvate + NH3 | c 4 | - | HLX46_RS03445 | -
L-homoserine:NADP+ oxidoreductase_c | L-Homoserine + NADP -> H+ + L-Aspartate4-semialdehyde + NADPH | c 4 | - | HLX46_RS11115 | -
ATP:L-aspartate 4-phosphotransferase_c | 4-Phospho-L-aspartate + ADP -> L-Aspartate + ATP | c 4 | - | HLX46_RS09190 | -
AMP,sulfite:thioredoxin-disulfide oxidoreductase(adenosine-5'-phosphosulfate-forming)_c | APS + trdrd -> H+ + Sulfite + AMP + trdox | c 4 | - | HLX46_RS07710 | -
2'-Deoxyadenosine 5'-diphosphate:oxidized-thioredoxin 2'-oxidoreductase_c | ADP + trdrd -> trdox + dADP + H2O | c 4 | - | HLX46_RS10460 | -
adenosine 3',5'-bisphosphate,sulfite:oxidized-thioredoxin oxidoreductase (3'-phosphoadenosine-5'-phosphosulfate -forming)_c | 3-phosphoadenylylsulfate + trdrd -> H+ + Adenosine 3-5-bisphosphate + Sulfite + trdox | c 4 | - | HLX46_RS01920 and HLX46_RS01045 | -
2'-Deoxyguanosine 5'-diphosphate:oxidized-thioredoxin 2'-oxidoreductase_c | GDP + trdrd -> dGDP + trdox + H2O | c 4 | - | HLX46_RS12345 | -
ATP:dGMP phosphotransferase_c | ADP + dGDP -> H+ + ATP + dGMP | c 4 | - | HLX46_RS01045 and HLX46_RS01920 | -
hydrogen peroxide reductase (thioredoxin)_c | H2O2 + trdrd -> trdox + 2 H2O | c 4 | - | HLX46_RS01920 and HLX46_RS01045 | -
2'-Deoxyuridine 5'-diphosphate:oxidized-thioredoxin 2'-oxidoreductase_c | UDP + trdrd -> dUDP + trdox + H2O | c 4 | - | HLX46_RS01510 | -
ATP:dUMP phosphotransferase_c | ADP + dUDP -> H+ + dUMP + ATP | c 4 | - | HLX46_RS03180 | -
NADPH:oxidized-thioredoxin oxidoreductase_c | NADP + trdrd -> H+ + trdox + NADPH | c 4 | - | - | -
murein D,D-carboxypeptidase (murein5px4p) (periplasm)_c | D-Alanine + two disacharide linked murein units, tetrapeptide corsslinked tetrapeptide (A2pm->D-ala) (middle of chain) -> two disacharide linked murein units, pentapeptide crosslinked tetrapeptide (A2pm->D-ala) (middle of chain) + H2O | c 4 | - | HLX46_RS13355 | -
murein D,D-carboxypeptidase (murein5px4p) (periplasm)_c | two disacharide linked murein units, pentapeptide crosslinked tetrapeptide (A2pm->D-ala) (middle of chain) + H2O -> D-Alanine + two disacharide linked murein units, tetrapeptide corsslinked tetrapeptide (A2pm->D-ala) (middle of chain) | c 4 | - | HLX46_RS09695 | -
D-Glucosamine 1-phosphate 1,6-phosphomutase_c | D-Glucosamine phosphate -> D-Glucosamine1-phosphate | c 4 | - | - | -
D-Glucosamine 1-phosphate 1,6-phosphomutase_c | D-Glucosamine1-phosphate -> D-Glucosamine phosphate | c 4 | - | HLX46_RS08810 and HLX46_RS00205 | -
acetyl-CoA:phosphate acetyltransferase_c | Acetylphosphate + CoA -> Acetyl-CoA + Phosphate | c 4 | - | HLX46_RS10075 | -
2'-Deoxyadenosine 5'-monophosphate phosphohydrolase_c | dAMP + H2O -> Deoxyadenosine + Phosphate | c 4 | - | HLX46_RS01045 and HLX46_RS01920 | -
Deoxyadenosine aminohydrolase_c | H+ + Deoxyadenosine + H2O -> NH3 + Deoxyinosine | c 4 | - | HLX46_RS03430 | -
Phosphoenolpyruvate:3-phosphoshikimate 5-O-(1-carboxyvinyl)-transferase_c | 5-O--1-Carboxyvinyl-3-phosphoshikimate + Phosphate -> 3-phosphoshikimate + Phosphoenolpyruvate | c 4 | - | HLX46_RS14445 and HLX46_RS06190 | -
N-(5'-Phospho-D-ribosylformimino)-5-amino-1- (5''-phospho-D-ribosyl)-4-imidazolecarboxamide ketol-isomerase_c | phosphoribulosylformimino-AICAR-phosphate -> H+ + phosphoribosylformiminoaicar-phosphate | c 4 | - | HLX46_RS10320 | -
1-(5-phospho-D-ribosyl)-AMP 1,6-hydrolase_c | phosphoribosylformiminoaicar-phosphate -> Phosphoribosyl-AMP + H2O | c 4 | - | HLX46_RS02480 | -
UMP:diphosphate phospho-alpha-D-ribosyltransferase_c | PRPP + Uracil -> H+ + PPi + UMP | c 4 | - | HLX46_RS05540 | -
Nicotinate-nucleotide:pyrophosphate phosphoribosyltransferase (carboxylating)_c | H+ + PRPP + Quinolinate -> PPi + Nicotinate ribonucleotide + CO2 | c 4 | - | HLX46_RS09360 | -
Nicotinate D-ribonucleotide phosphohydrolase_c | Nicotinate ribonucleotide + H2O -> Nicotinate D-ribonucleoside + Phosphate | c 4 | - | (HLX46_RS04480 and HLX46_RS00955) or (HLX46_RS11830 and HLX46_RS06615) | -
ATP:nicotinamide-nucleotide adenylyltransferase_c | Nicotinate ribonucleotide + ATP -> PPi + Deamido-NAD | c 4 | - | HLX46_RS10170 | -
deamido-NAD+:ammonia ligase (AMP-forming)_c | Deamido-NAD + ATP + NH3 -> 2 H+ + PPi + AMP + NAD | c 4 | - | HLX46_RS09075 and HLX46_RS14240 | -
ATP:nicotinamide-nucleotide adenylyltransferase_c | PPi + Deamido-NAD -> Nicotinate ribonucleotide + ATP | c 4 | - | HLX46_RS10420 | -
Nicotinate-nucleotide:dimethylbenzimidazole phospho-D-ribosyltransferase_c | Nicotinate ribonucleotide + Dimethylbenzimidazole -> H+ + alpha-Ribazole 5'-phosphate + Niacin | c 4 | - | HLX46_RS07210 | -
Nicotinate-nucleotide:dimethylbenzimidazole phospho-D-ribosyltransferase_c | H+ + alpha-Ribazole 5'-phosphate + Niacin -> Nicotinate ribonucleotide + Dimethylbenzimidazole | c 4 | - | HLX46_RS12260 | -
Nicotinamide-D-ribonucleotide amidohydrolase_c | Nicotinate ribonucleotide + NH3 -> Nicotinamide ribonucleotide + H2O | c 4 | - | HLX46_RS12580 | -
Nicotinamide ribonucleotide phosphohydrolase_c | Nicotinamide ribonucleotide + H2O -> N-Ribosylnicotinamide + Phosphate | c 4 | - | HLX46_RS05840 | -
Nicotinamide-D-ribonucleotide amidohydrolase_c | Nicotinamide ribonucleotide + H2O -> Nicotinate ribonucleotide + NH3 | c 4 | - | HLX46_RS00945 | -
ATP:nicotinamide-nucleotide adenylyltransferase_c | ATP + Nicotinamide ribonucleotide -> PPi + NAD | c 4 | - | HLX46_RS00255 or (HLX46_RS01420 and HLX46_RS02945) | -
ATP:D-ribose-5-phosphate diphosphotransferase_c | H+ + PRPP + AMP -> ribose-5-phosphate + ATP | c 4 | - | HLX46_RS01740 | -
Sedoheptulose-7-phosphate:D-glyceraldehyde-3-phosphate glycolaldehyde transferase_c | ribose-5-phosphate + D-Xylulose5-phosphate -> Sedoheptulose7-phosphate + Glyceraldehyde3-phosphate | c 4 | - | HLX46_RS00160 and HLX46_RS00765 | -
ATP:Sedoheptulose 7-phosphate 1-phosphotransferase_c | ATP + Sedoheptulose7-phosphate -> H+ + ADP + Sedoheptulose 1,7-bisphosphate | c 4 | - | HLX46_RS09765 | -
1-(5'-Phosphoribosyl)-5-amino-4-imidazolecarboxamide:pyrophosphate phosphoribosyltransferase_c | PRPP + 5-Amino-4-imidazolecarboxyamide -> H+ + PPi + AICAR | c 4 | - | HLX46_RS12260 | -
D-ribose-5-phosphate aldose-ketose-isomerase_c | D-Ribulose5-phosphate -> ribose-5-phosphate | c 4 | - | HLX46_RS11480 | -
N-(5-Phospho-beta-D-ribosyl)anthranilate ketol-isomerase_c | 1-(2-carboxyphenylamino)-1-deoxyribulose 5-phosphate -> N-5-phosphoribosyl-anthranilate | c 4 | - | HLX46_RS11685 or (HLX46_RS06545 and HLX46_RS13010) | -
acetyl-CoA:[acyl-carrier-protein] S-acetyltransferase_c | CoA + Acetyl-ACP -> Acetyl-CoA + ACP | c 4 | - | HLX46_RS03485 and HLX46_RS05070 and HLX46_RS14180 | -
hexanoyl-[acyl-carrier protein]:malonyl-[acyl-carrier-protein] C-acyltransferase (decarboxylating)_c | H+ + Hexanoyl-ACP + Malonyl-acyl-carrierprotein- -> CO2 + ACP + 3-oxooctanoyl-acp | c 4 | - | HLX46_RS05310 | -
(3R)-3-Hydroxyoctanoyl-[acyl-carrier-protein]:NADP+ oxidoreductase_c | H+ + NADPH + 3-oxooctanoyl-acp -> NADP + (R)-3-Hydroxyoctanoyl-[acyl-carrier protein] | c 4 | - | HLX46_RS05385 | -
(3R)-3-Hydroxyoctanoyl-[acyl-carrier-protein]:NADP+ oxidoreductase_c | NADP + (R)-3-Hydroxyoctanoyl-[acyl-carrier protein] -> H+ + NADPH + 3-oxooctanoyl-acp | c 4 | - | HLX46_RS11360 | -
3-Oxooctodecanoyl-ACP:malonyl-[acyl-carrier-protein] C-acyltransferase (decarboxylating)_c | hexadecanoyl-acp + Malonyl-acyl-carrierprotein- -> CO2 + ACP + 3-Oxooctodecanoyl-ACP | c 4 | - | HLX46_RS10320 | -
3-Hydroxyoctodecanoyl-ACP:NADP+ oxidoreductase_c | H+ + NADPH + 3-Oxooctodecanoyl-ACP -> NADP + 3-Hydroxyoctodecanoyl-ACP | c 4 | - | (HLX46_RS08010 and HLX46_RS00155 and HLX46_RS00145 and HLX46_RS08000) or (HLX46_RS08005 and HLX46_RS00150) | -
3-Hydroxyoctodecanoyl-ACP:NADP+ oxidoreductase_c | NADP + 3-Hydroxyoctodecanoyl-ACP -> H+ + NADPH + 3-Oxooctodecanoyl-ACP | c 4 | - | HLX46_RS01920 and HLX46_RS01045 | -
Tetradecanoyl-[acyl-carrier protein]:malonyl-[acyl-carrier-protein] C-acyltransferase (decarboxylating)_c | Myristoyl-ACP + Malonyl-acyl-carrierprotein- -> CO2 + ACP + 3-oxohexadecanoyl-acp | c 4 | - | HLX46_RS11005 | -
(3R)-3-Hydroxypalmitoyl-[acyl-carrier-protein]:NADP+ oxidoreductase_c | NADPH + 3-oxohexadecanoyl-acp -> NADP + R-3-hydroxypalmitoyl-acyl-carrierprotein- | c 4 | - | HLX46_RS12785 | -
(3R)-3-Hydroxypalmitoyl-[acyl-carrier-protein]:NADP+ oxidoreductase_c | NADP + R-3-hydroxypalmitoyl-acyl-carrierprotein- -> NADPH + 3-oxohexadecanoyl-acp | c 4 | - | HLX46_RS01010 and HLX46_RS01005 and HLX46_RS01675 and HLX46_RS01000 | -
Malonyl-CoA:[acyl-carrier-protein] S-malonyltransferase_c | CoA + Malonyl-acyl-carrierprotein- -> H+ + Malonyl-CoA + ACP | c 4 | - | (HLX46_RS01175 and HLX46_RS11440 and HLX46_RS01235) or (HLX46_RS01175 and HLX46_RS11440 and HLX46_RS01235) | -
1-Deoxy-D-xylulose-5-phosphate isomeroreductase_c | H+ + 1-deoxy-D-xylulose5-phosphate + NADPH -> NADP + 2-C-methyl-D-erythritol4-phosphate | c 4 | - | HLX46_RS06545 and HLX46_RS13010 | -
1-Deoxy-D-xylulose-5-phosphate isomeroreductase_c | NADP + 2-C-methyl-D-erythritol4-phosphate -> H+ + 1-deoxy-D-xylulose5-phosphate + NADPH | c 4 | - | HLX46_RS01045 and HLX46_RS01920 | -
dihydrolipoylprotein:NAD+ oxidoreductase_c | H+ + NADH + Lipoylprotein -> NAD + Dihydrolipolprotein | c 4 | - | HLX46_RS05730 | -
dihydrolipoylprotein:NAD+ oxidoreductase_c | NAD + Dihydrolipolprotein -> H+ + NADH + Lipoylprotein | c 4 | - | HLX46_RS13330 | -
MNXR97779_c4 | H+ + NADPH + 2-Dehydropantoate -> NADP + Pantoate | c 4 | - | HLX46_RS11365 | -
S-Aminomethyldihydrolipoylprotein:(6S)-tetrahydrofolate aminomethyltransferase (ammonia-forming)_c | H+ + 5-Formyltetrahydrofolate -> 5-10-Methenyltetrahydrofolate + H2O | c 4 | - | HLX46_RS01900 and HLX46_RS12545 and HLX46_RS11275 | -
ATP:dUDP phosphotransferase_c | ADP + dUTP -> ATP + dUDP | c 4 | - | HLX46_RS01190 or HLX46_RS01185 | -
ATP:dCDP phosphotransferase_c | dCTP + ADP -> ATP + dCDP | c 4 | - | HLX46_RS10320 | -
ATP:dCMP phosphotransferase_c | ADP + dCDP -> H+ + dCMP + ATP | c 4 | - | HLX46_RS11495 | -
ATP:dCMP phosphotransferase_c | H+ + dCMP + ATP -> ADP + dCDP | c 4 | - | HLX46_RS01740 | -
2'-Deoxycytidine 5'-monophosphate phosphohydrolase_c | dCMP + H2O -> Deoxycytidine + Phosphate | c 4 | - | HLX46_RS01860 | -
ATP:dGDP phosphotransferase_c | dGTP + ADP -> ATP + dGDP | c 4 | - | - | -
(1R,6R)-6-hydroxy-2-succinylcyclohexa-2,4-diene-1-carboxylate hydrolyase (2-succinylbenzoate-forming)_c | SHCHC -> Succinylbenzoate + H2O | c 4 | - | HLX46_RS07315 | -
O-Succinylbenzoate:CoA ligase (AMP-forming)_c | Succinylbenzoate + ATP + CoA -> H+ + PPi + Succinylbenzoyl-CoA + AMP | c 4 | - | HLX46_RS05365 and HLX46_RS03085 | -
O-Succinylbenzoyl-CoA 1,4-dihydroxy-2-naphthoate-lyase_c | Succinylbenzoyl-CoA -> 1-4-Dihydroxy-2-naphthoate + CoA | c 4 | - | HLX46_RS09075 and HLX46_RS14240 | -
4-(2-carboxyphenyl)-4-oxobutanoyl-CoA dehydratase (cyclizing)_c | H+ + Succinylbenzoyl-CoA -> 1,4-Dihydroxy-2-naphthoyl-CoA + H2O | c 4 | - | HLX46_RS04010 | -
4-fumarylacetoacetate fumarylhydrolase_c | Fumarylacetoacetate + H2O -> H+ + Acetoacetate + Fumarate | c 4 | - | HLX46_RS09925 | -
Acetoacetate:CoA ligase (AMP-forming)_c | ATP + CoA + Acetoacetate -> H+ + PPi + Acetoacetyl-CoA + AMP | c 4 | - | - | -
MNXR191388_c4_r | 2 NO + 2 Citrulline + 3 NAD + 4 H2O -> H+ + 3 NADH + 4 O2 + 2 L-Arginine | c 4 | - | HLX46_RS10175 | -
L-Glutamate 5-semialdehyde:NAD+ oxidoreductase_c | L-Glutamate5-semialdehyde + NAD + H2O -> 2 H+ + NADH + L-Glutamate | c 4 | - | HLX46_RS02330 | -
Succinate:CoA ligase (ADP-forming)_c | Succinyl-CoA + ADP + Phosphate -> Succinate + ATP + CoA | c 4 | - | HLX46_RS06160 | -
R00755_c | 2-Hydroxyethyl-ThPP -> TPP + Acetaldehyde | c 4 | - | HLX46_RS10400 or HLX46_RS12785 | -
acetyl-CoA:enzyme N6-(dihydrolipoyl)lysine S-acetyltransferase_c | CoA + S-Acetyldihydrolipoamide -> Acetyl-CoA + Dihydrolipoamide | c 4 | - | HLX46_RS08800 and HLX46_RS03060 | -
Dihydrolipoamide:NAD+ oxidoreductase_c | Dihydrolipoamide + NAD -> H+ + NADH + Lipoamide | c 4 | - | HLX46_RS11480 | -